Path2Models BMID000000140716: Tetracycline biosynthesis
Organism: Synechocystis sp. PCC 6803 substr. PCC-N
1 reaction and 4 genes.
The model assigns no subsystems; reactions are grouped by the KEGG pathway of their KEGG reaction, so a group may be only a fragment of its pathway. Arrows are two-way because the pipeline did not curate directions.

1. Acetyl-CoA:carbon-dioxide ligase (ADP-forming), EC 6.4.1.2
   H(+) + malonyl-CoA(5-) + ADP + phosphate <-> acetyl-CoA(4-) + ATP + bicarbonate  (intracellular)
   Genes: SYNPCCN_2126 or SYNPCCN_2286 or SYNPCCN_2333 or SYNPCCN_3046